Vitamin B6 metabolism in Shigella flexneri 2a str 301
Subsystem of AGORA2 Shigella flexneri 2a str 301, a genome-scale metabolic model of Shigella flexneri 2a str 301, version 2.01. It holds 13 reactions and 12 genes.

- D-Erythrose 4-phosphate + H2O + NAD+ <-> 4-Phospho-D-erythronate + 2 H+ + NADH in the cytosol. Erythrose 4-phosphate dehydrogenase (EC 1.2.1.72), encoded by 198214.7.2129.peg. MetaNetX MNXR1822.
- 4-Phospho-D-erythronate + NAD+ <-> H+ + NADH + 2-Oxo-3-hydroxy-4-phosphobutanoate in the cytosol. Erythronate 4-phosphate (4per) dehydrogenase (EC 1.1.1.290), encoded by 198214.7.2863_3.peg. MetaNetX MNXR4160.
- L-glutamate + 2-Oxo-3-hydroxy-4-phosphobutanoate <-> 2-Oxoglutarate + O-Phospho-4-hydroxy-L-threonine in the cytosol. O-Phospho-4-hydroxy-L-threonine:2-oxoglutarate aminotransferase (EC 2.6.1.52), encoded by 198214.7.1051.peg. MetaNetX MNXR32039.
- H2O + O-Phospho-4-hydroxy-L-threonine -> 4-Hydroxy-L-threonine + phosphate in the cytosol. 4-Hydroxy-L-threonine synthase (EC 4.2.3.1), encoded by thrC. MetaNetX MNXR239.
- NAD+ + O-Phospho-4-hydroxy-L-threonine <-> 2-Amino-3-oxo-4-phosphonooxybutyrate + H+ + NADH in the cytosol. NAD-dependent threonine 4-phosphate dehydrogenase (EC 1.1.1.262), encoded by 198214.7.58_6.peg. MetaNetX MNXR85368.
- 3-Amino-2-oxopropyl phosphate + 1-deoxy-D-xylulose 5-phosphate -> 2 H2O + H+ + Pyridoxine 5-phosphate + phosphate in the cytosol. pyridoxine 5-phosphate synthase (EC 2.6.99.2), encoded by 198214.7.3134.peg. MetaNetX MNXR8716.
- O2 + Pyridoxine 5-phosphate -> Hydrogen peroxide + Pyridoxal 5-phosphate in the cytosol. Pyridoxine 5-Phosphate Oxidase (EC 1.4.3.5), encoded by 198214.7.1959.peg. MetaNetX MNXR4138.
- NAD+ + Pyridoxine 5-phosphate -> H+ + NADH + Pyridoxal 5-phosphate in the cytosol. pyridoxine 5-phosphate oxidase (anaerboic (EC 1.4.3.5), no gene assigned.
- Glyceraldehyde 3-phosphate + L-glutamine + D-ribulose 5-phosphate(2-) -> L-glutamate + 3 H2O + H+ + phosphate + Pyridoxal 5-phosphate in the cytosol. Pyridoxine biosynthesis glutamine amidotransferase (EC 2.4.2.-), no gene assigned. MetaNetX MNXR79873.
- ATP + Pyridoxamine -> ADP + H+ + Pyridoxamine 5-phosphate in the cytosol. Pyridoxamine Kinase (EC 2.7.1.35), encoded by pdxY or pdxK. Rhea 25107; KEGG R02493; MetaNetX MNXR103357.
- H2O + O2 + Pyridoxamine 5-phosphate -> Hydrogen peroxide + Ammonium + Pyridoxal 5-phosphate in the cytosol. Pyridoxamine 5-Phosphate Oxidase (EC 1.4.3.5), encoded by pdxH. MetaNetX MNXR84084.
- ATP + Pyridoxal -> ADP + H+ + Pyridoxal 5-phosphate in the cytosol. Pyridoxal Kinase (EC 2.7.1.35), encoded by 198214.7.1957_11.peg or 198214.7.2954_11.peg. Rhea 10227; KEGG R00174; MetaNetX MNXR103361.
- ATP + Pyridoxine -> ADP + H+ + Pyridoxine 5-phosphate in the cytosol. Pyridoxine Kinase (EC 2.7.1.35), encoded by pdxK or pdxY. Rhea 25111; KEGG R01909; MetaNetX MNXR103362.